xanthine and xanthosine salvage in an organism or community that the file does not name
Subsystem of Rectum.out.p_ctg.gfa.seq.fa.len.circular.fa.192 (ParkinsonLab/ChickenGIT_modeling), a genome-scale metabolic model of an organism or community that the file does not name. It holds 3 reactions and 1 gene.

1. Deoxyguanosine:orthophosphate ribosyltransferase, EC 2.4.2.2, 2.4.2.4
   Phosphate + Deoxyguanosine <-> deoxyribose-1-phosphate + Guanine  (cytosol)
   Genes: Rectum_out_p_ctg_gfa_seq_fa_len_circular_193169_194347

2. deoxyuridine:orthophosphate 2-deoxy-D-ribosyltransferase, EC 2.4.2.2, 2.4.2.4
   Phosphate + Deoxyuridine <-> Uracil + deoxyribose-1-phosphate  (cytosol)
   Genes: Rectum_out_p_ctg_gfa_seq_fa_len_circular_193169_194347

3. Deoxyinosine:orthophosphate ribosyltransferase, EC 2.4.2.2, 2.4.2.4
   Phosphate + Deoxyinosine <-> deoxyribose-1-phosphate + HYXN  (cytosol)
   Genes: Rectum_out_p_ctg_gfa_seq_fa_len_circular_193169_194347